Lactobacillus reuteri strain 482_54 (Tjmoutinho/Lactobacillus): Exchange and demand reactions
Organism: Limosilactobacillus reuteri
84 reactions.

Boundary reactions, extracellular, both ways: Urea; H+; L-methionine R-oxide; Pb; Glycine; Salicin; Cd2+; GLUM; D-Fructose; H2O; L-Glutamate; Na+; Cu2+; Glycerol-3-phosphate; L-Arabinose; D-Mannitol; GLCN; NH3; L-Arginine; Ornithine; Fe2+; Maltose; Glycerol; Phosphate; L-Methionine; Zn2+; D-Glucose; Sucrose; Dulcose; D-Serine; GABA; L-Serine; Xylose; D-Methionine; N-Acetyl-D-glucosamine; Ursin; XAN; Allantoin; Riboflavin; Sorbitol; D-Alanine; Galactose; Cytosine; Mg; L-Malate; D-Mannose; Thiamin; L-Lysine; fe3; Mn2+; Co2+; L-Methionine S-oxide; Cl-; 2-Oxoglutarate; Hg2+; TRHL; HYXN; BIOT; O2; Uracil; L-Glutamine; K+; CELB; CO2; ocdca; Heme; L-Isoleucine; Folate; Menaquinone 7; Guanosine; S-Ribosylhomocysteine; L-Tyrosine; CoA; Sulfate; NADP; L-Histidine; L-Phenylalanine; L-Tryptophan; L-Valine; Spermidine; Ca2+; 4-Hydroxybenzoate; L-Leucine.
Boundary reactions, cytosol, both ways: Biomass.